One subsystem of Generated by homology with MetaCyc database (JunGeng/Microbiota-D3), a genome-scale metabolic model of Bifidobacterium adolescentis ATCC 15703: 5 reactions and 4 genes.

reaction | equation | compartment | EC | gene rule | PMID
serine hydroxymethyltransferase;5,10-methylenetetrahydrofolate:glycine hydroxymethyltransferase | L-serine + H4PteGlun <-> glycine + (-)CH2H4folate + H2O | system | 2.1.2.1 | glyA [WP_011743261.1] | -
5,10-methylenetetrahydrofolate reductase;methylene tetrahydrofolate reductase | (-)CH2H4folate + NADH + H+ -> 5-METHYL-THF-GLU-N + NAD+ | system | 1.5.1.20 | metF [WP_011743158.1] | -
NADP-dependent methylene tetrahydrofolate dehydrogenase;NADP+-dependent methylenetetrahydrofolate dehydrogenase;NADP-dependent methylenetetrahydrofolate dehydrogenase;5,10-methylenetetrahydrofolate:NADP+ oxidoreductase | (-)CH2H4folate + NADP+ <-> 5-10-METHENYL-THF-GLU-N + NADPH | system | 1.5.1.5 | BAD_RS03580 [WP_011743094.1] | -
methenyl tetrahydrofolate cyclohydrolase;methenyltetrahydrofolate cyclohydrolase;5,10-methenyltetrahydrofolate 5-hydrolase (decyclizing);5,10-methenyl-tetrahydropteroyl-[gamma-Glu] 5-hydrolase (decyclizing) | 5-10-METHENYL-THF-GLU-N + H2O <-> FORMYL-THF-GLU-N + H+ | system | 3.5.4.9 | BAD_RS03580 [WP_011743094.1] | -
formate--tetrahydrofolate ligase;formate:tetrahydrofolate ligase;formyltetrahydrofolate synthetase;formate:tetrahydropteroylpolyglutamate ligase;formate-tetrahydrofolate ligase | ATP + formate + H4PteGlun <-> ADP + FORMYL-THF-GLU-N + phosphate | system | 6.3.4.3 | BAD_RS00890 [WP_041777219.1] | -

Genes: glyA, BAD_RS00890, metF, BAD_RS03580

Subsystem: folate transformations I